Cardiolipin Biosynthesis CL(i-12:0/i-16:0/i-16:0/i-21:0) (SMP0052549, PW053457)

Organism: Homo sapiens
Category: Disease

Description:
Cardiolipin (CL) is an important component of the inner mitochondrial membrane where it constitutes about 20% of the total lipid composition. It is essential for the optimal function of numerous enzymes that are involved in mitochondrial energy metabolism. (Wikipedia) Cardiolipin biosynthesis occurs mainly in the mitochondria, but there also exists an alternative synthesis route for CDP-diacylglycerol that takes place in the endoplasmic reticulum. This second route may supplement this pathway. All membrane-localized enzymes are coloured dark green in the image. First, dihydroxyacetone phosphate (or glycerone phosphate) from glycolysis is used by the cytosolic enzyme glycerol-3-phosphate dehydrogenase [NAD(+)] to synthesize sn-glycerol 3-phosphate. Second, the mitochondrial outer membrane enzyme glycerol-3-phosphate acyltransferase esterifies an acyl-group to the sn-1 position of sn-glycerol 3-phosphate to form 1-acyl-sn-glycerol 3-phosphate (lysophosphatidic acid or LPA). Third, the enzyme 1-acyl-sn-glycerol-3-phosphate acyltransferase converts LPA into phosphatidic acid (PA or 1,2-diacyl-sn-glycerol 3-phosphate) by esterifying an acyl-group to the sn-2 position of the glycerol backbone. PA is then transferred to the inner mitochondrial membrane to continue cardiolipin synthesis. Fourth, magnesium-dependent phosphatidate cytidylyltransferase catalyzes the conversion of PA into CDP-diacylglycerol. Fifth, CDP-diacylglycerol--glycerol-3-phosphate 3-phosphatidyltransferase synthesizes phosphatidylglycerophosphate (PGP). Sixth, phosphatidylglycerophosphatase and protein-tyrosine phosphatase dephosphorylates PGP to form phosphatidylglycerol (PG). Last, cardiolipin synthase catalyzes the synthesis of cardiolipin by transferring a phosphatidyl group from a second CDP-diacylglycerol to PG. It requires a divalent metal cation cofactor. Newly synthesized cardiolipins undergo remodeling, a process carried out by the enzyme tafazzin. A mutated tafazzin gene disrupts this post-synthetic remodeling and causes Barth syndrome (BTHS), an X-linked human disease (PMID: 16973164). BTHS patients seem to lack acyl specificity and consequently, many potential cardiolipin species can exist (PMID: 16226238).

Reactions and transport:
1. NADH + Dihydroxyacetone phosphate + Hydrogen Ion => NAD + Glycerol 3-phosphate; enzyme: Glycerol-3-phosphate dehydrogenase [NAD(+)], cytoplasmic (GPD1)
2. Isododecanoyl-CoA + Glycerol 3-phosphate => Coenzyme A + LPA(i-12:0/0:0); enzyme: Glycerol-3-phosphate acyltransferase 1, mitochondrial (GPAM)
3. LPA(i-12:0/0:0) + Isohexadecanoyl-CoA => Coenzyme A + PA(i-12:0/i-16:0); enzyme: 1-acyl-sn-glycerol-3-phosphate acyltransferase epsilon (AGPAT5)
4. Cytidine triphosphate + PA(i-12:0/i-16:0) => CDP-DG(i-12:0/i-16:0) + Pyrophosphate; enzyme: Phosphatidate cytidylyltransferase 2 (CDS2); EC 2.7.7.41
5. CDP-DG(i-12:0/i-16:0) + Glycerol 3-phosphate => Cytidine monophosphate + PGP(i-12:0/i-16:0); enzyme: CDP-diacylglycerol--glycerol-3-phosphate 3-phosphatidyltransferase, mitochondrial (PGS1); EC 2.7.8.5
6. Water + PGP(i-12:0/i-16:0) => PG(i-12:0/i-16:0) + Phosphate; enzyme: Phosphatidylglycerophosphatase and protein-tyrosine phosphatase 1 (PTPMT1)
7. CDP-DG(i-16:0/i-21:0) + PG(i-12:0/i-16:0) => Cytidine monophosphate + CL(i-12:0/i-16:0/i-16:0/i-21:0); enzyme: Cardiolipin synthase (CRLS1)

Linked pathways:
Glycolysis via Dihydroxyacetone phosphate

Proteins:
Phosphatidate cytidylyltransferase 2 (CDS2, O95674); Cardiolipin synthase (CRLS1, Q9UJA2); CDP-diacylglycerol--glycerol-3-phosphate 3-phosphatidyltransferase, mitochondrial (PGS1, Q32NB8); Glycerol-3-phosphate acyltransferase 1, mitochondrial (GPAM, Q9HCL2); Glycerol-3-phosphate dehydrogenase [NAD(+)], cytoplasmic (GPD1, P21695); Phosphatidylglycerophosphatase and protein-tyrosine phosphatase 1 (PTPMT1, Q8WUK0); 1-acyl-sn-glycerol-3-phosphate acyltransferase epsilon (AGPAT5, Q9NUQ2)

Metabolites:
CDP-DG(i-12:0/i-16:0); CDP-DG(i-16:0/i-21:0); CL(i-12:0/i-16:0/i-16:0/i-21:0); Coenzyme A; Cytidine monophosphate; Cytidine triphosphate; Dihydroxyacetone phosphate; Glycerol 3-phosphate; Hydrogen Ion; Isododecanoyl-CoA; Isohexadecanoyl-CoA; LPA(i-12:0/0:0); NAD; NADH; PA(i-12:0/i-16:0); PG(i-12:0/i-16:0); PGP(i-12:0/i-16:0); Phosphate; Pyrophosphate; Water

References:
PMID 16678169, PMID 21173190, PMID 22409430, PMID 18238778, PMID 16460752, PMID 24549054, PMID 7772607, PMID 14702039, PMID 17974005